Ubiquinone Biosynthesis in Brucella melitensis
Subsystem of Brucella_melitensis_16M_SEED_model (yw595/SEED), a genome-scale metabolic model of Brucella melitensis. It holds 6 reactions and 8 genes.

1. Hydroxybenzoate octaprenyltransferase (rxn03893), EC 2.5.1.-
   4-Hydroxybenzoate + Farnesylfarnesylgeraniol -> PPi + 3-Octaprenyl-4-hydroxybenzoate  (cytosol)
   Genes: peg.1517

2. Octaprenyl-hydroxybenzoate decarboxylase (rxn03393), EC 4.1.1.-
   H+ + 3-Octaprenyl-4-hydroxybenzoate -> CO2 + 2-Octaprenylphenol  (cytosol)
   Genes: peg.3016 and peg.3017

3. rxn03394, EC 1.14.13.-
   NADPH + O2 + H+ + 2-Octaprenylphenol -> H2O + NADP + 2-Octaprenyl-6-hydroxyphenol  (cytosol)
   Genes: peg.2293

4. 2-octaprenyl-6-hydroxyphenol methylase (rxn03395), EC 2.1.1.64
   S-Adenosyl-L-methionine + 2-Octaprenyl-6-hydroxyphenol <-> S-Adenosyl-homocysteine + H+ + 2-Octaprenyl-6-methoxyphenol  (cytosol)
   Genes: peg.188

5. 2-octaprenyl-6-methoxyphenol hydroxylase (rxn12224)
   O2 + 2-Octaprenyl-6-methoxyphenol -> H2O + 2-Octaprenyl-6-methoxy-1,4-benzoquinone  (cytosol)
   Genes: (peg.165) or (peg.2754)

6. rxn03397, EC 2.1.1.-
   S-Adenosyl-L-methionine + 2-Octaprenyl-6-methoxy-1,4-benzoquinone -> S-Adenosyl-homocysteine + H+ + 2-Octaprenyl-3-methyl-6-methoxy-1,4-benzoquinone  (cytosol)
   Genes: peg.2292